Carbon fixation in photosynthetic organisms in Streptococcus agalactiae serotype Ia (strain GD201008-001)
Subsystem of Path2Models BMID000000142526, a genome-scale metabolic model of Streptococcus agalactiae serotype Ia (strain GD201008-001). It holds 17 reactions and 16 genes.
The model assigns no subsystems; reactions are grouped by the KEGG pathway of their KEGG reaction, so a group may be only a fragment of its pathway. Arrows are two-way because the pipeline did not curate directions.

1. D-fructose-1,6-bisphosphate D-glyceraldehyde-3-phosphate-lyase (glycerone-phosphate-forming), EC 4.1.2.13
   D-fructofuranose 1,6-bisphosphate(4-) ⇌ D-glyceraldehyde 3-phosphate + glycerone phosphate  (intracellular)
   Genes: A964_0130

2. D-glyceraldehyde-3-phosphate:NAD+ oxidoreductase (phosphorylating), EC 1.2.1.12, 1.2.1.13, 1.2.1.59
   H(+) + NADH(2-) + 3-phosphonato-D-glyceroyl phosphate(4-) ⇌ D-glyceraldehyde 3-phosphate + NAD(+) + phosphate  (intracellular)
   Genes: A964_1688

3. D-glyceraldehyde-3-phosphate aldose-ketose-isomerase, EC 5.3.1.1
   glycerone phosphate ⇌ D-glyceraldehyde 3-phosphate  (intracellular)
   Genes: A964_0765

4. Sedoheptulose-7-phosphate:D-glyceraldehyde-3-phosphate glycolaldehyde transferase, EC 2.2.1.1
   sedoheptulose 7-phosphate(2-) + D-glyceraldehyde 3-phosphate ⇌ D-xylulose 5-phosphate(2-) + D-ribose 5-phosphate  (intracellular)
   Genes: A964_0212 or A964_0213 or A964_0286 or A964_1653

5. D-ribose-5-phosphate aldose-ketose-isomerase, EC 5.3.1.20, 5.3.1.6
   D-ribulose 5-phosphate(2-) ⇌ D-ribose 5-phosphate  (intracellular)
   Genes: A964_1156

6. D-Ribulose-5-phosphate 3-epimerase, EC 5.1.3.1
   D-xylulose 5-phosphate(2-) ⇌ D-ribulose 5-phosphate(2-)  (intracellular)
   Genes: A964_1696

7. D-Fructose 6-phosphate:D-glyceraldehyde-3-phosphate glycolaldehyde transferase, EC 2.2.1.1
   D-xylulose 5-phosphate(2-) + D-erythrose 4-phosphate(2-) ⇌ D-glyceraldehyde 3-phosphate + beta-D-fructofuranose 6-phosphate(2-)  (intracellular)
   Genes: A964_0212 or A964_0213 or A964_0286 or A964_1653

8. D-glyceraldehyde-3-phosphate:NADP+ oxidoreductase (phosphorylating), EC 1.2.1.13, 1.2.1.59
   H(+) + 3-phosphonato-D-glyceroyl phosphate(4-) + NADPH ⇌ NADP(+) + D-glyceraldehyde 3-phosphate + phosphate  (intracellular)
   Genes: A964_1688

9. D-Fructose-1,6-bisphosphate 1-phosphohydrolase, EC 3.1.3.11
   H2O + D-fructofuranose 1,6-bisphosphate(4-) ⇌ beta-D-fructofuranose 6-phosphate(2-) + phosphate  (intracellular)
   Genes: A964_0548 or A964_0919

10. (S)-malate:NAD+ oxidoreductase (decarboxylating), EC 1.1.1.38, 1.1.1.39, 1.1.1.40, 4.1.1.3
   NAD(+) + (S)-malate ⇌ NADH(2-) + CO(2) + pyruvate  (intracellular)
   Genes: A964_1778

11. phosphate:oxaloacetate carboxy-lyase (adding phosphate;phosphoenolpyruvate-forming), EC 4.1.1.31
   H(+) + oxaloacetate + phosphate ⇌ CO(2) + H2O + phosphoenolpyruvate  (intracellular)
   Genes: A964_0762

12. ATP:oxaloacetate carboxy-lyase (transphosphorylating;phosphoenolpyruvate-forming), EC 4.1.1.49
   CO(2) + ADP + phosphoenolpyruvate ⇌ ATP + oxaloacetate  (intracellular)
   Genes: A964_0762

13. L-Aspartate:2-oxoglutarate aminotransferase, EC 2.6.1.1
   oxaloacetate + L-glutamate ⇌ 2-oxoglutarate + L-aspartate(1-)  (intracellular)
   Genes: A964_1580

14. L-Alanine:2-oxoglutarate aminotransferase, EC 2.6.1.2
   pyruvate + L-glutamate ⇌ 2-oxoglutarate + L-alanine zwitterion  (intracellular)
   Genes: A964_1580

15. ATP:pyruvate,phosphate phosphotransferase, EC 2.7.9.1
   pyruvate + ATP + phosphate ⇌ H(+) + diphosphate(3-) + AMP + phosphoenolpyruvate  (intracellular)
   Genes: A964_1574

16. Sedoheptulose 1,7-bisphosphate D-glyceraldehyde-3-phosphate-lyase, EC 4.1.2.-, 4.1.2.13
   D-erythrose 4-phosphate(2-) + glycerone phosphate ⇌ sedoheptulose 1,7-bisphosphate(4-)  (intracellular)
   Genes: A964_0130

17. ATP:3-phospho-D-glycerate 1-phosphotransferase, EC 2.7.2.3
   3-phosphonato-D-glyceroyl phosphate(4-) + ADP ⇌ 3-phospho-D-glycerate + ATP  (intracellular)
   Genes: A964_1686